Pathway: Biosynthesis of secondary metabolites - Hymenobacter sp. BT18 (part 1 of 3)
KEGG pathway hrs01110
Organism: Hymenobacter sp. BT18 (Prokaryotes > Bacteria > Bacteroidota > Hymenobacter)
The steps and any description are KEGG's general ones. This genome's genes are matched to them by orthology.
Class: Pathway map

Valine/isoleucine biosynthesis, pyruvate => valine / 2-oxobutanoate => isoleucine (module M00019, complete in this genome)
1. Pyruvate <=> (S)-2-Acetolactate. (S)-2-Acetolactate + CO2 <=> 2 Pyruvate (R00226, EC 2.2.1.6). Catalysed by acetolactate synthase I/II/III large subunit: ilvB (HER32_04655); acetolactate synthase I/III small subunit: ilvN (HER32_04660).
2. (S)-2-Acetolactate <=> 3-Hydroxy-3-methyl-2-oxobutanoic acid (R05071, EC 1.1.1.86). Catalysed by ketol-acid reductoisomerase: ilvC (HER32_04665).
3. 3-Hydroxy-3-methyl-2-oxobutanoic acid <=> (R)-2,3-Dihydroxy-3-methylbutanoate. (R)-2,3-Dihydroxy-3-methylbutanoate + NADP+ <=> 3-Hydroxy-3-methyl-2-oxobutanoic acid + NADPH + H+ (R04440, EC 1.1.1.86). Catalysed by ketol-acid reductoisomerase: ilvC.
  Alternative to steps 2-3: (S)-2-Acetolactate => (R)-2,3-Dihydroxy-3-methylbutanoate. (R)-2,3-Dihydroxy-3-methylbutanoate + NADP+ <=> (S)-2-Acetolactate + NADPH + H+ (R04439, EC 1.1.1.86). Catalysed by ketol-acid reductoisomerase: ilvC.
4. (R)-2,3-Dihydroxy-3-methylbutanoate <=> 3-Methyl-2-oxobutanoic acid. (R)-2,3-Dihydroxy-3-methylbutanoate <=> 3-Methyl-2-oxobutanoic acid + H2O (R04441, EC 4.2.1.9). Catalysed by dihydroxy-acid dehydratase: ilvD (HER32_04650).
5. 3-Methyl-2-oxobutanoic acid <=> L-Valine. L-Valine + 2-Oxoglutarate <=> 3-Methyl-2-oxobutanoic acid + L-Glutamate (R01214, EC 2.6.1.42). Catalysed by branched-chain amino acid aminotransferase: HER32_01055, HER32_04645, HER32_05825.
6. New starting compound: 2-Oxobutanoate <=> (S)-2-Aceto-2-hydroxybutanoate. Pyruvate + 2-Oxobutanoate <=> (S)-2-Aceto-2-hydroxybutanoate + CO2 (R08648, EC 2.2.1.6). Catalysed by acetolactate synthase I/II/III large subunit: ilvB; acetolactate synthase I/III small subunit: ilvN.
7. (S)-2-Aceto-2-hydroxybutanoate <=> (R)-3-Hydroxy-3-methyl-2-oxopentanoate (R05069, EC 1.1.1.86). Catalysed by ketol-acid reductoisomerase: ilvC.
8. (R)-3-Hydroxy-3-methyl-2-oxopentanoate <=> (R)-2,3-Dihydroxy-3-methylpentanoate. (R)-2,3-Dihydroxy-3-methylpentanoate + NADP+ <=> (R)-3-Hydroxy-3-methyl-2-oxopentanoate + NADPH + H+ (R05068, EC 1.1.1.86). Catalysed by ketol-acid reductoisomerase: ilvC.
9. (R)-2,3-Dihydroxy-3-methylpentanoate <=> (S)-3-Methyl-2-oxopentanoic acid. (R)-2,3-Dihydroxy-3-methylpentanoate <=> (S)-3-Methyl-2-oxopentanoic acid + H2O (R05070, EC 4.2.1.9). Catalysed by dihydroxy-acid dehydratase: ilvD.
10. (S)-3-Methyl-2-oxopentanoic acid <=> L-Isoleucine. L-Isoleucine + 2-Oxoglutarate <=> (S)-3-Methyl-2-oxopentanoic acid + L-Glutamate (R02199, EC 2.6.1.42). Catalysed by branched-chain amino acid aminotransferase: HER32_01055, HER32_04645, HER32_05825.

Histidine biosynthesis, PRPP => histidine (module M00026, complete in this genome)
1. 5-Phospho-alpha-D-ribose 1-diphosphate <=> 1-(5-Phospho-D-ribosyl)-ATP. 1-(5-Phospho-D-ribosyl)-ATP + Diphosphate <=> ATP + 5-Phospho-alpha-D-ribose 1-diphosphate (R01071, EC 2.4.2.17). Catalysed by ATP phosphoribosyltransferase: HER32_00660.
2. 1-(5-Phospho-D-ribosyl)-ATP <=> Phosphoribosyl-AMP. 1-(5-Phospho-D-ribosyl)-ATP + H2O <=> Phosphoribosyl-AMP + Diphosphate (R04035, EC 3.6.1.31). Catalysed by phosphoribosyl-AMP cyclohydrolase / phosphoribosyl-ATP pyrophosphohydrolase: HER32_00695.
3. Phosphoribosyl-AMP <=> 5-(5-Phospho-D-ribosylaminoformimino)-1-(5-phosphoribosyl)-imidazole-4-carboxamide. Phosphoribosyl-AMP + H2O <=> 5-(5-Phospho-D-ribosylaminoformimino)-1-(5-phosphoribosyl)-imidazole-4-carboxamide (R04037, EC 3.5.4.19). Catalysed by phosphoribosyl-AMP cyclohydrolase / phosphoribosyl-ATP pyrophosphohydrolase: HER32_00695.
4. 5-(5-Phospho-D-ribosylaminoformimino)-1-(5-phosphoribosyl)-imidazole-4-carboxamide <=> N-(5'-Phospho-D-1'-ribulosylformimino)-5-amino-1-(5''-phospho-D-ribosyl)-4-imidazolecarboxamide (R04640, EC 5.3.1.16). Catalysed by phosphoribosylformimino-5-aminoimidazole carboxamide ribotide isomerase: hisA (HER32_00685).
5. N-(5'-Phospho-D-1'-ribulosylformimino)-5-amino-1-(5''-phospho-D-ribosyl)-4-imidazolecarboxamide <=> D-erythro-1-(Imidazol-4-yl)glycerol 3-phosphate. N-(5'-Phospho-D-1'-ribulosylformimino)-5-amino-1-(5''-phospho-D-ribosyl)-4-imidazolecarboxamide + L-Glutamine <=> D-erythro-1-(Imidazol-4-yl)glycerol 3-phosphate + 1-(5'-Phosphoribosyl)-5-amino-4-imidazolecarboxamide + L-Glutamate (R04558, EC 4.3.2.10). Catalysed by imidazole glycerol-phosphate synthase subunit HisF: hisF (HER32_00690); imidazole glycerol-phosphate synthase subunit HisH: hisH (HER32_00680).
6. D-erythro-1-(Imidazol-4-yl)glycerol 3-phosphate <=> 3-(Imidazol-4-yl)-2-oxopropyl phosphate. D-erythro-1-(Imidazol-4-yl)glycerol 3-phosphate <=> 3-(Imidazol-4-yl)-2-oxopropyl phosphate + H2O (R03457, EC 4.2.1.19). Catalysed by imidazoleglycerol-phosphate dehydratase / histidinol-phosphatase: hisB (HER32_00675).
7. 3-(Imidazol-4-yl)-2-oxopropyl phosphate <=> L-Histidinol phosphate. L-Histidinol phosphate + 2-Oxoglutarate <=> 3-(Imidazol-4-yl)-2-oxopropyl phosphate + L-Glutamate (R03243, EC 2.6.1.9). Catalysed by histidinol-phosphate aminotransferase: hisC (HER32_00670).
8. L-Histidinol phosphate <=> L-Histidinol. L-Histidinol phosphate + H2O <=> L-Histidinol + Orthophosphate (R03013, EC 3.1.3.15). Catalysed by imidazoleglycerol-phosphate dehydratase / histidinol-phosphatase: hisB.
9. L-Histidinol <=> L-Histidinal. L-Histidinol + NAD+ <=> L-Histidinal + NADH + H+ (R03012, EC 1.1.1.23). Catalysed by histidinol dehydrogenase: hisD (HER32_00665).
10. L-Histidinal <=> L-Histidine. L-Histidinal + H2O + NAD+ <=> L-Histidine + NADH + H+ (R01163, EC 1.1.1.23). Catalysed by histidinol dehydrogenase: hisD.

Heme biosynthesis, plants and bacteria, glutamate => heme (module M00121, complete in this genome)
1. L-Glutamate <=> L-Glutamyl-tRNA(Glu). tRNA(Glu) + L-Glutamate + ATP <=> L-Glutamyl-tRNA(Glu) + Diphosphate + AMP (R05578, EC 6.1.1.17). Catalysed by glutamyl-tRNA synthetase: HER32_10130.
2. L-Glutamyl-tRNA(Glu) <=> (S)-4-Amino-5-oxopentanoate. L-Glutamyl-tRNA(Glu) + NADPH + H+ <=> (S)-4-Amino-5-oxopentanoate + tRNA(Glu) + NADP+ (R04109, EC 1.2.1.70). Catalysed by glutamyl-tRNA reductase: HER32_09800.
3. (S)-4-Amino-5-oxopentanoate <=> 5-Aminolevulinate. 5-Aminolevulinate <=> (S)-4-Amino-5-oxopentanoate (R02272, EC 5.4.3.8). Catalysed by glutamate-1-semialdehyde 2,1-aminomutase: hemL (HER32_18305).
4. 5-Aminolevulinate <=> Porphobilinogen. 2 5-Aminolevulinate <=> Porphobilinogen + 2 H2O (R00036, EC 4.2.1.24). Catalysed by porphobilinogen synthase: hemB (HER32_08860).
5. Porphobilinogen <=> Hydroxymethylbilane. 4 Porphobilinogen + H2O <=> Hydroxymethylbilane + 4 Ammonia (R00084, EC 2.5.1.61). Catalysed by hydroxymethylbilane synthase: hemC (HER32_07065).
6. Hydroxymethylbilane <=> Uroporphyrinogen III. Hydroxymethylbilane <=> Uroporphyrinogen III + H2O (R03165, EC 4.2.1.75). Catalysed by uroporphyrinogen-III synthase: HER32_12440.
7. Uroporphyrinogen III <=> Coproporphyrinogen III. Uroporphyrinogen III <=> Coproporphyrinogen III + 4 CO2 (R03197, EC 4.1.1.37). Catalysed by uroporphyrinogen decarboxylase: hemE (HER32_16255).
8. Coproporphyrinogen III <=> Protoporphyrinogen IX. Coproporphyrinogen III + Oxygen <=> Protoporphyrinogen IX + 2 CO2 + 2 H2O (R03220, EC 1.3.3.3). Catalysed by coproporphyrinogen III oxidase: hemF (HER32_00915), hemF (HER32_14430).
9. Protoporphyrinogen IX <=> Protoporphyrin. Protoporphyrinogen IX + 3 Oxygen <=> Protoporphyrin + 3 Hydrogen peroxide (R03222, EC 1.3.3.4). Catalysed by protoporphyrinogen/coproporphyrinogen III oxidase: hemG (HER32_05065).
10. Protoporphyrin <=> Heme. Protoporphyrin + Fe2+ <=> Heme + 2 H+ (R00310, EC 4.98.1.1). Catalysed by protoporphyrin/coproporphyrin ferrochelatase: hemH (HER32_12945).

Lysine biosynthesis, DAP aminotransferase pathway, aspartate => lysine (module M00527, complete in this genome)
1. L-Aspartate <=> 4-Phospho-L-aspartate. ATP + L-Aspartate <=> ADP + 4-Phospho-L-aspartate (R00480, EC 2.7.2.4). Catalysed by aspartate kinase: HER32_04140, HER32_19270; bifunctional aspartokinase / homoserine dehydrogenase 1: thrA (HER32_10925).
2. 4-Phospho-L-aspartate <=> L-Aspartate 4-semialdehyde. L-Aspartate 4-semialdehyde + Orthophosphate + NADP+ <=> 4-Phospho-L-aspartate + NADPH + H+ (R02291, EC 1.2.1.11). Catalysed by aspartate-semialdehyde dehydrogenase: HER32_08280.
3. L-Aspartate 4-semialdehyde <=> (2S,4S)-4-Hydroxy-2,3,4,5-tetrahydrodipicolinate. L-Aspartate 4-semialdehyde + Pyruvate <=> (2S,4S)-4-Hydroxy-2,3,4,5-tetrahydrodipicolinate + H2O (R10147, EC 4.3.3.7). Catalysed by 4-hydroxy-tetrahydrodipicolinate synthase: HER32_19870.
4. (2S,4S)-4-Hydroxy-2,3,4,5-tetrahydrodipicolinate <=> 2,3,4,5-Tetrahydrodipicolinate. 2,3,4,5-Tetrahydrodipicolinate + NAD+ + H2O <=> (2S,4S)-4-Hydroxy-2,3,4,5-tetrahydrodipicolinate + NADH + H+ (R04198, EC 1.17.1.8). Catalysed by 4-hydroxy-tetrahydrodipicolinate reductase: dapB (HER32_05315). Alternatively: 2,3,4,5-Tetrahydrodipicolinate + NADP+ + H2O <=> (2S,4S)-4-Hydroxy-2,3,4,5-tetrahydrodipicolinate + NADPH + H+ (R04199, EC 1.17.1.8). Catalysed by 4-hydroxy-tetrahydrodipicolinate reductase: dapB.
5. 2,3,4,5-Tetrahydrodipicolinate <=> LL-2,6-Diaminoheptanedioate. LL-2,6-Diaminoheptanedioate + 2-Oxoglutarate <=> 2,3,4,5-Tetrahydrodipicolinate + L-Glutamate + H2O (R07613, EC 2.6.1.83). Catalysed by LL-diaminopimelate aminotransferase: HER32_10480.
6. LL-2,6-Diaminoheptanedioate <=> meso-2,6-Diaminoheptanedioate (R02735, EC 5.1.1.7). Catalysed by diaminopimelate epimerase: HER32_07585.
7. meso-2,6-Diaminoheptanedioate <=> L-Lysine. meso-2,6-Diaminoheptanedioate <=> L-Lysine + CO2 (R00451, EC 4.1.1.20). Catalysed by diaminopimelate decarboxylase: lysA (HER32_04145).

Tryptophan biosynthesis, chorismate => tryptophan (module M00023, complete in this genome)
1. Chorismate <=> Anthranilate. Chorismate + Ammonia <=> Anthranilate + Pyruvate + H2O (R00985, EC 4.1.3.27). Catalysed by anthranilate synthase component I: HER32_18090; anthranilate synthase component II: HER32_18095. Alternatively: Chorismate + L-Glutamine <=> Anthranilate + Pyruvate + L-Glutamate (R00986, EC 4.1.3.27). Catalysed by anthranilate synthase component I: HER32_18090; anthranilate synthase component II: HER32_18095.
2. Anthranilate <=> N-(5-Phospho-D-ribosyl)anthranilate. N-(5-Phospho-D-ribosyl)anthranilate + Diphosphate <=> Anthranilate + 5-Phospho-alpha-D-ribose 1-diphosphate (R01073, EC 2.4.2.18). Catalysed by anthranilate phosphoribosyltransferase: trpD (HER32_18100).
3. N-(5-Phospho-D-ribosyl)anthranilate <=> 1-(2-Carboxyphenylamino)-1-deoxy-D-ribulose 5-phosphate (R03509, EC 5.3.1.24). Catalysed by phosphoribosylanthranilate isomerase: HER32_10905, HER32_18110.
4. 1-(2-Carboxyphenylamino)-1-deoxy-D-ribulose 5-phosphate <=> Indoleglycerol phosphate. 1-(2-Carboxyphenylamino)-1-deoxy-D-ribulose 5-phosphate <=> Indoleglycerol phosphate + CO2 + H2O (R03508, EC 4.1.1.48). Catalysed by indole-3-glycerol phosphate synthase: trpC (HER32_18105).
5. Indoleglycerol phosphate <=> L-Tryptophan. L-Serine + Indoleglycerol phosphate <=> L-Tryptophan + D-Glyceraldehyde 3-phosphate + H2O (R02722, EC 4.2.1.20). Catalysed by tryptophan synthase alpha chain: HER32_18125; tryptophan synthase beta chain: trpB (HER32_18120).

Glyoxylate cycle (module M00012, complete in this genome)
1. Acetyl-CoA + Oxaloacetate <=> Citrate. Citrate + CoA <=> Acetyl-CoA + H2O + Oxaloacetate (R00351, EC 2.3.3.1). Catalysed by citrate synthase: HER32_20115.
2. Citrate <=> cis-Aconitate. Citrate <=> cis-Aconitate + H2O (R01325, EC 4.2.1.3). Catalysed by aconitate hydratase A / 2-methylisocitrate dehydratase: HER32_17180.
3. cis-Aconitate <=> Isocitrate. Isocitrate <=> cis-Aconitate + H2O (R01900, EC 4.2.1.3). Catalysed by aconitate hydratase A / 2-methylisocitrate dehydratase: HER32_17180.
4. Isocitrate <=> Glyoxylate. Isocitrate <=> Succinate + Glyoxylate (R00479, EC 4.1.3.1). Catalysed by isocitrate/methylisocitrate lyase: aceA (HER32_05715).
5. Acetyl-CoA + Glyoxylate <=> (S)-Malate. (S)-Malate + CoA <=> Acetyl-CoA + H2O + Glyoxylate (R00472, EC 2.3.3.9). Catalysed by malate synthase: aceB (HER32_05720).
6. (S)-Malate <=> Oxaloacetate. (S)-Malate + NAD+ <=> Oxaloacetate + NADH + H+ (R00342, EC 1.1.1.37). Catalysed by malate dehydrogenase: mdh (HER32_15720).

Threonine biosynthesis, aspartate => homoserine => threonine (module M00018, complete in this genome)
1. L-Aspartate <=> 4-Phospho-L-aspartate. Reaction R00480 (HER32_04140, HER32_19270, thrA), as in step 1 of module M00527.
2. 4-Phospho-L-aspartate <=> L-Aspartate 4-semialdehyde. Reaction R02291 (HER32_08280), as in step 2 of module M00527.
3. L-Aspartate 4-semialdehyde <=> L-Homoserine. L-Homoserine + NAD+ <=> L-Aspartate 4-semialdehyde + NADH + H+ (R01773, EC 1.1.1.3). Catalysed by homoserine dehydrogenase: HER32_02995; bifunctional aspartokinase / homoserine dehydrogenase 1: thrA. Alternatively: L-Homoserine + NADP+ <=> L-Aspartate 4-semialdehyde + NADPH + H+ (R01775, EC 1.1.1.3). Catalysed by homoserine dehydrogenase: HER32_02995; bifunctional aspartokinase / homoserine dehydrogenase 1: thrA.
4. L-Homoserine <=> O-Phospho-L-homoserine. ATP + L-Homoserine <=> ADP + O-Phospho-L-homoserine (R01771, EC 2.7.1.39). Catalysed by homoserine kinase: HER32_10920.
5. O-Phospho-L-homoserine <=> L-Threonine. O-Phospho-L-homoserine + H2O <=> L-Threonine + Orthophosphate (R01466, EC 4.2.3.1). Catalysed by threonine synthase: thrC (HER32_10915), HER32_14805.

Lycopene biosynthesis, geranylgeranyl-PP => lycopene (module M00097, complete in this genome)
1. Geranylgeranyl diphosphate <=> Prephytoene diphosphate. 2 Geranylgeranyl diphosphate <=> Diphosphate + Prephytoene diphosphate (R02065, EC 2.5.1.32). Catalysed by 15-cis-phytoene synthase: HER32_16955.
2. Prephytoene diphosphate <=> 15-cis-Phytoene. Prephytoene diphosphate <=> Diphosphate + 15-cis-Phytoene (R04218, EC 2.5.1.32). Catalysed by 15-cis-phytoene synthase: HER32_16955.
3. 15-cis-Phytoene <=> 15,9'-dicis-Phytofluene. Reaction R09653. No gene is listed for this step.
4. 15,9'-dicis-Phytofluene <=> 9,15,9'-tricis-zeta-Carotene. Reaction R09654. No gene is listed for this step.
5. 9,15,9'-tricis-zeta-Carotene <=> 9,9'-dicis-zeta-Carotene. Reaction R09655. No gene is listed for this step.
6. 9,9'-dicis-zeta-Carotene <=> 7,9,9'-tricis-Neurosporene. Reaction R09656. No gene is listed for this step.
7. 7,9,9'-tricis-Neurosporene <=> 7,9,7',9'-tetracis-Lycopene. Reaction R09658. No gene is listed for this step.
8. 7,9,7',9'-tetracis-Lycopene <=> Lycopene. Reaction R07512. No gene is listed for this step.
9. From the product of step 2: 15-cis-Phytoene <=> all-trans-Phytofluene. 15-cis-Phytoene + Acceptor <=> all-trans-Phytofluene + Reduced acceptor (R09692, EC 1.3.99.28, 1.3.99.29, 1.3.99.31). Catalysed by phytoene desaturase: HER32_02965, crtI (HER32_16950).
10. all-trans-Phytofluene <=> all-trans-zeta-Carotene. all-trans-Phytofluene + Acceptor <=> all-trans-zeta-Carotene + Reduced acceptor (R04787, EC 1.3.99.28, 1.3.99.29, 1.3.99.31). Catalysed by phytoene desaturase: HER32_02965, crtI.
11. all-trans-zeta-Carotene <=> all-trans-Neurosporene. all-trans-zeta-Carotene + Reduced acceptor + Oxygen <=> all-trans-Neurosporene + 2 H2O + Acceptor (R04798, EC 1.3.99.26, 1.3.99.28, 1.3.99.31). Catalysed by phytoene desaturase: HER32_02965, crtI.
12. all-trans-Neurosporene <=> Lycopene. all-trans-Neurosporene + Reduced acceptor + Oxygen <=> Lycopene + Acceptor + 2 H2O (R04800, EC 1.3.99.26, 1.3.99.31). Catalysed by phytoene desaturase: HER32_02965, crtI.

Leucine biosynthesis, 2-oxoisovalerate => 2-oxoisocaproate (module M00432, complete in this genome)
1. 3-Methyl-2-oxobutanoic acid + Acetyl-CoA <=> alpha-Isopropylmalate. alpha-Isopropylmalate + CoA <=> Acetyl-CoA + 3-Methyl-2-oxobutanoic acid + H2O (R01213, EC 2.3.3.13). Catalysed by 2-isopropylmalate synthase: HER32_04680.
2. alpha-Isopropylmalate <=> (2R,3S)-3-Isopropylmalate. alpha-Isopropylmalate <=> 2-Isopropylmaleate + H2O (R03968, EC 4.2.1.33). Catalysed by 3-isopropylmalate/(R)-2-methylmalate dehydratase large subunit: leuC (HER32_04685); 3-isopropylmalate/(R)-2-methylmalate dehydratase small subunit: leuD (HER32_04690). Then: (2R,3S)-3-Isopropylmalate <=> 2-Isopropylmaleate + H2O (R04001, EC 4.2.1.33). Catalysed by 3-isopropylmalate/(R)-2-methylmalate dehydratase large subunit: leuC; 3-isopropylmalate/(R)-2-methylmalate dehydratase small subunit: leuD.
3. (2R,3S)-3-Isopropylmalate => 4-Methyl-2-oxopentanoate. (2R,3S)-3-Isopropylmalate + NAD+ <=> (2S)-2-Isopropyl-3-oxosuccinate + NADH + H+ (R04426, EC 1.1.1.85). Catalysed by 3-isopropylmalate dehydrogenase: leuB (HER32_04695). Then: 4-Methyl-2-oxopentanoate + CO2 <=> (2S)-2-Isopropyl-3-oxosuccinate (R01652). Non-enzymatic.

dTDP-L-Rha biosynthesis, Glc-1P => dTDP-L-Rha (module M00793, complete in this genome)
1. D-Glucose 1-phosphate <=> dTDP-glucose. dTTP + D-Glucose 1-phosphate <=> Diphosphate + dTDP-glucose (R02328, EC 2.7.7.24). Catalysed by glucose-1-phosphate thymidylyltransferase: HER32_08425, HER32_08635, rfbA (HER32_09665).
2. dTDP-glucose <=> dTDP-4-oxo-6-deoxy-D-glucose. dTDP-glucose <=> dTDP-4-oxo-6-deoxy-D-glucose + H2O (R06513, EC 4.2.1.46). Catalysed by dTDP-glucose 4,6-dehydratase: rfbB (HER32_09675), HER32_15535.
3. dTDP-4-oxo-6-deoxy-D-glucose <=> dTDP-4-dehydro-beta-L-rhamnose (R06514, EC 5.1.3.13). Catalysed by dTDP-4-dehydrorhamnose 3,5-epimerase: rfbC (HER32_12125).
4. dTDP-4-dehydro-beta-L-rhamnose <=> dTDP-L-rhamnose. dTDP-L-rhamnose + NADP+ <=> dTDP-4-dehydro-beta-L-rhamnose + NADPH + H+ (R02777, EC 1.1.1.133). Catalysed by dTDP-4-dehydrorhamnose reductase: HER32_07050, rfbD (HER32_14720).

Astaxanthin biosynthesis, beta-carotene => astaxanthin (module M01044, complete in this genome)
1. beta-Carotene <=> Echinenone. beta-Carotene + 2 Reduced acceptor + 2 Oxygen <=> Echinenone + 2 Acceptor + 3 H2O (R05345, EC 1.14.99.63). Catalysed by beta-carotene/zeaxanthin 4-ketolase: HER32_16970.
2. Echinenone <=> Canthaxanthin. Echinenone + 2 Reduced acceptor + 2 Oxygen <=> Canthaxanthin + 2 Acceptor + 3 H2O (R07563, EC 1.14.99.63). Catalysed by beta-carotene/zeaxanthin 4-ketolase: HER32_16970.
3. Canthaxanthin <=> Phoenicoxanthin. Canthaxanthin + 2 Reduced ferredoxin + H+ + Oxygen <=> Phoenicoxanthin + 2 Oxidized ferredoxin + H2O (R07568, EC 1.14.15.24). Catalysed by beta-carotene 3-hydroxylase: HER32_16935.
4. Phoenicoxanthin <=> Astaxanthin. Phoenicoxanthin + 2 Reduced ferredoxin + H+ + Oxygen <=> Astaxanthin + 2 Oxidized ferredoxin + H2O (R07572, EC 1.14.15.24). Catalysed by beta-carotene 3-hydroxylase: HER32_16935.

Zeaxanthin biosynthesis, lycopene => beta-carotene => zeaxanthin (module M01045, complete in this genome)
1. Lycopene <=> gamma-Carotene (R05341, EC 5.5.1.19). Catalysed by lycopene beta-cyclase: HER32_10825.
2. gamma-Carotene <=> beta-Carotene (R03824, EC 5.5.1.19). Catalysed by lycopene beta-cyclase: HER32_10825.
3. beta-Carotene <=> beta-Cryptoxanthin. beta-Carotene + 2 Reduced ferredoxin + H+ + Oxygen <=> beta-Cryptoxanthin + 2 Oxidized ferredoxin + H2O (R07558, EC 1.14.15.24). Catalysed by beta-carotene 3-hydroxylase: HER32_16935.
4. beta-Cryptoxanthin <=> Zeaxanthin. beta-Cryptoxanthin + 2 Reduced ferredoxin + H+ + Oxygen <=> Zeaxanthin + 2 Oxidized ferredoxin + H2O (R07559, EC 1.14.15.24). Catalysed by beta-carotene 3-hydroxylase: HER32_16935.

Cysteine biosynthesis, serine => cysteine (module M00021, complete in this genome)
1. L-Serine <=> O-Acetyl-L-serine. L-Serine + Acetyl-CoA <=> O-Acetyl-L-serine + CoA (R00586, EC 2.3.1.30). Catalysed by serine O-acetyltransferase: HER32_15255.
2. O-Acetyl-L-serine + Hydrogen sulfide <=> L-Cysteine. O-Acetyl-L-serine + Hydrogen sulfide <=> L-Cysteine + Acetate (R00897, EC 2.5.1.47). Catalysed by cysteine synthase: cysK (HER32_15260).

Riboflavin biosynthesis, plants and bacteria, GTP => riboflavin/FMN/FAD (module M00125, partly present)
1. GTP <=> 2,5-Diamino-6-(5-phospho-D-ribosylamino)pyrimidin-4(3H)-one. GTP + 4 H2O <=> Formate + 2,5-Diamino-6-(5-phospho-D-ribosylamino)pyrimidin-4(3H)-one + 2 Orthophosphate (R00425, EC 3.5.4.25). Catalysed by 3,4-dihydroxy 2-butanone 4-phosphate synthase / GTP cyclohydrolase II: HER32_19745.
2. 2,5-Diamino-6-(5-phospho-D-ribosylamino)pyrimidin-4(3H)-one <=> 5-Amino-6-(5'-phosphoribosylamino)uracil. 2,5-Diamino-6-(5-phospho-D-ribosylamino)pyrimidin-4(3H)-one + H2O <=> 5-Amino-6-(5'-phosphoribosylamino)uracil + Ammonia (R03459, EC 3.5.4.26). Catalysed by diaminohydroxyphosphoribosylaminopyrimidine deaminase / 5-amino-6-(5-phosphoribosylamino)uracil reductase: ribD (HER32_09700).
3. 5-Amino-6-(5'-phosphoribosylamino)uracil <=> 5-Amino-6-(5'-phospho-D-ribitylamino)uracil. 5-Amino-6-(5'-phospho-D-ribitylamino)uracil + NADP+ <=> 5-Amino-6-(5'-phosphoribosylamino)uracil + NADPH + H+ (R03458, EC 1.1.1.193). Catalysed by diaminohydroxyphosphoribosylaminopyrimidine deaminase / 5-amino-6-(5-phosphoribosylamino)uracil reductase: ribD.
4. 5-Amino-6-(5'-phospho-D-ribitylamino)uracil <=> 5-Amino-6-(1-D-ribitylamino)uracil. Reaction R07280. No gene is listed for this step.
5. New starting compound: D-Ribulose 5-phosphate <=> L-3,4-Dihydroxybutan-2-one 4-phosphate. D-Ribulose 5-phosphate <=> L-3,4-Dihydroxybutan-2-one 4-phosphate + Formate (R07281, EC 4.1.99.12). Catalysed by 3,4-dihydroxy 2-butanone 4-phosphate synthase / GTP cyclohydrolase II: HER32_19745.
6. 5-Amino-6-(1-D-ribitylamino)uracil + L-3,4-Dihydroxybutan-2-one 4-phosphate <=> 6,7-Dimethyl-8-(D-ribityl)lumazine. 5-Amino-6-(1-D-ribitylamino)uracil + L-3,4-Dihydroxybutan-2-one 4-phosphate <=> 6,7-Dimethyl-8-(D-ribityl)lumazine + 2 H2O + Orthophosphate (R04457, EC 2.5.1.78). Catalysed by 6,7-dimethyl-8-ribityllumazine synthase: HER32_10215.
7. 6,7-Dimethyl-8-(D-ribityl)lumazine <=> Riboflavin. 2 6,7-Dimethyl-8-(D-ribityl)lumazine <=> Riboflavin + 5-Amino-6-(1-D-ribitylamino)uracil (R00066, EC 2.5.1.9). Catalysed by riboflavin synthase: HER32_00930.
8. Riboflavin <=> FMN. ATP + Riboflavin <=> ADP + FMN (R00549, EC 2.7.1.26). Catalysed by riboflavin kinase / FMN adenylyltransferase: HER32_05450.
9. FMN <=> FAD. ATP + FMN <=> Diphosphate + FAD (R00161, EC 2.7.7.2). Catalysed by riboflavin kinase / FMN adenylyltransferase: HER32_05450.

Menaquinone biosynthesis, chorismate (+ polyprenyl-PP) => menaquinol (module M00116, partly present)
1. Chorismate <=> Isochorismate (R01717, EC 5.4.4.2). Catalysed by isochorismate synthase: HER32_04585.
2. Isochorismate <=> 2-Succinyl-5-enolpyruvyl-6-hydroxy-3-cyclohexene-1-carboxylate. Isochorismate + 2-Oxoglutarate <=> 2-Succinyl-5-enolpyruvyl-6-hydroxy-3-cyclohexene-1-carboxylate + CO2 (R08165, EC 2.2.1.9). Catalysed by 2-succinyl-5-enolpyruvyl-6-hydroxy-3-cyclohexene-1-carboxylate synthase: menD (HER32_04590).
3. 2-Succinyl-5-enolpyruvyl-6-hydroxy-3-cyclohexene-1-carboxylate <=> (1R,6R)-6-Hydroxy-2-succinylcyclohexa-2,4-diene-1-carboxylate. Reaction R08166. No gene is listed for this step.
4. (1R,6R)-6-Hydroxy-2-succinylcyclohexa-2,4-diene-1-carboxylate <=> 2-Succinylbenzoate. 2-Succinylbenzoate + H2O <=> (1R,6R)-6-Hydroxy-2-succinylcyclohexa-2,4-diene-1-carboxylate (R04031, EC 4.2.1.113). Catalysed by o-succinylbenzoate synthase: HER32_03805.
5. 2-Succinylbenzoate <=> 2-Succinylbenzoyl-CoA. ATP + 2-Succinylbenzoate + CoA <=> AMP + Diphosphate + 2-Succinylbenzoyl-CoA (R04030, EC 6.2.1.26). Catalysed by o-succinylbenzoate---CoA ligase: HER32_04610.
6. 2-Succinylbenzoyl-CoA <=> 1,4-Dihydroxy-2-naphthoyl-CoA. 2-Succinylbenzoyl-CoA <=> 1,4-Dihydroxy-2-naphthoyl-CoA + H2O (R07263, EC 4.1.3.36). Catalysed by naphthoate synthase: menB (HER32_04595).
7. 1,4-Dihydroxy-2-naphthoyl-CoA <=> 1,4-Dihydroxy-2-naphthoate. 1,4-Dihydroxy-2-naphthoyl-CoA + H2O <=> 1,4-Dihydroxy-2-naphthoate + CoA (R07262, EC 3.1.2.28). Catalysed by 1,4-dihydroxy-2-naphthoyl-CoA hydrolase: HER32_04580.
8. 1,4-Dihydroxy-2-naphthoate + all-trans-Polyprenyl diphosphate <=> Demethylmenaquinol. all-trans-Polyprenyl diphosphate + 1,4-Dihydroxy-2-naphthoate <=> Demethylmenaquinol + Diphosphate + CO2 (R10757, EC 2.5.1.74). Catalysed by 1,4-dihydroxy-2-naphthoate polyprenyltransferase: HER32_05015.
9. Demethylmenaquinol <=> Menaquinol. Demethylmenaquinol + S-Adenosyl-L-methionine <=> Menaquinol + S-Adenosyl-L-homocysteine (R09736, EC 2.1.1.163). Catalysed by demethylmenaquinone methyltransferase / 2-methoxy-6-polyprenyl-1,4-benzoquinol methylase: ubiE (HER32_19300).

C5 isoprenoid biosynthesis, non-mevalonate pathway (module M00096, partly present)
1. D-Glyceraldehyde 3-phosphate + Pyruvate <=> 1-Deoxy-D-xylulose 5-phosphate. Pyruvate + D-Glyceraldehyde 3-phosphate <=> 1-Deoxy-D-xylulose 5-phosphate + CO2 (R05636, EC 2.2.1.7). Catalysed by 1-deoxy-D-xylulose-5-phosphate synthase: HER32_08310.
2. 1-Deoxy-D-xylulose 5-phosphate <=> 2-C-Methyl-D-erythritol 4-phosphate. 2-C-Methyl-D-erythritol 4-phosphate + NADP+ <=> 1-Deoxy-D-xylulose 5-phosphate + NADPH + H+ (R05688, EC 1.1.1.267). Catalysed by 1-deoxy-D-xylulose-5-phosphate reductoisomerase: HER32_05915.
3. 2-C-Methyl-D-erythritol 4-phosphate <=> 4-(Cytidine 5'-diphospho)-2-C-methyl-D-erythritol. 2-C-Methyl-D-erythritol 4-phosphate + CTP <=> 4-(Cytidine 5'-diphospho)-2-C-methyl-D-erythritol + Diphosphate (R05633, EC 2.7.7.60). Catalysed by 2-C-methyl-D-erythritol 4-phosphate cytidylyltransferase: HER32_10805.
4. 4-(Cytidine 5'-diphospho)-2-C-methyl-D-erythritol <=> 2-Phospho-4-(cytidine 5'-diphospho)-2-C-methyl-D-erythritol. 4-(Cytidine 5'-diphospho)-2-C-methyl-D-erythritol + ATP <=> 2-Phospho-4-(cytidine 5'-diphospho)-2-C-methyl-D-erythritol + ADP (R05634, EC 2.7.1.148). Catalysed by 4-diphosphocytidyl-2-C-methyl-D-erythritol kinase: HER32_15050.
5. 2-Phospho-4-(cytidine 5'-diphospho)-2-C-methyl-D-erythritol <=> 2-C-Methyl-D-erythritol 2,4-cyclodiphosphate. 2-Phospho-4-(cytidine 5'-diphospho)-2-C-methyl-D-erythritol <=> 2-C-Methyl-D-erythritol 2,4-cyclodiphosphate + CMP (R05637, EC 4.6.1.12). Catalysed by 2-C-methyl-D-erythritol 2,4-cyclodiphosphate synthase: HER32_12610.
